One subsystem of Model Exported from COBRA Toolbox (emilpaulitz/PCM), a genome-scale metabolic model of an organism or community that the file does not name: 4 reactions and 1 gene.

1. Phosphoglucomutase, EC 5.4.2.2
   beta-D-glucose 6-phosphate + 0.0395638 prot_G01506 → Glucose 1-phosphate  (chloroplast)
   Genes: ATIshikawa_5G50500

2. Phosphoglucomutase (reversible), EC 5.4.2.2
   Glucose 1-phosphate + 0.11664 prot_G01506 → beta-D-glucose 6-phosphate  (chloroplast)
   Genes: ATIshikawa_5G50500

3. alpha-D-glucose 1,6-phosphomutase, EC 5.4.2.2
   2 H+, proton + Glucose 1-phosphate + 0.11664 prot_G01506 → D-Glucose 6-phosphate  (chloroplast)
   Genes: ATIshikawa_5G50500

4. alpha-D-glucose 1,6-phosphomutase (reversible), EC 5.4.2.2
   D-Glucose 6-phosphate + 0.0395638 prot_G01506 → 2 H+, proton + Glucose 1-phosphate  (chloroplast)
   Genes: ATIshikawa_5G50500

Subsystem: MetaCyc:GDP-alpha-D-glucose biosynthesis